# Metabolic pathways - Gimesia fumaroli (part 1 of 7)
KEGG pathway gfm01100
Organism: Gimesia fumaroli (Prokaryotes > Bacteria > Planctomycetota > Gimesia)
The steps and any description are KEGG's general ones. This genome's genes are matched to them by orthology.
Class: Pathway map

[Fatty acid biosynthesis, elongation (module M00083, complete in this genome)]
(1) Acetyl-[acyl-carrier protein] + Malonyl-[acyl-carrier protein] <=> Acetoacetyl-[acp]. Acetyl-[acyl-carrier protein] + Malonyl-[acyl-carrier protein] <=> Acetoacetyl-[acp] + CO2 + Acyl-carrier protein (R04355, EC 2.3.1.179). Catalysed by 3-oxoacyl-[acyl-carrier-protein] synthase II: fabF_1 (Enr17x_13190), fabF_2 (Enr17x_13200), fabF_3 (Enr17x_26170), fabF_4 (Enr17x_32110), fabF_5 (Enr17x_39250), fabF_6 (Enr17x_55570).
(2) Acetoacetyl-[acp] <=> (3R)-3-Hydroxybutanoyl-[acyl-carrier protein]. (3R)-3-Hydroxybutanoyl-[acyl-carrier protein] + NADP+ <=> Acetoacetyl-[acp] + NADPH + H+ (R04533, EC 1.1.1.100). Catalysed by 3-oxoacyl-[acyl-carrier protein] reductase: fabG_2 (Enr17x_14260), fabG_4 (Enr17x_20880), fabG_8 (Enr17x_55530).
(3) (3R)-3-Hydroxybutanoyl-[acyl-carrier protein] <=> But-2-enoyl-[acyl-carrier protein]. (3R)-3-Hydroxybutanoyl-[acyl-carrier protein] <=> But-2-enoyl-[acyl-carrier protein] + H2O (R04428, EC 4.2.1.59). Catalysed by 3-hydroxyacyl-[acyl-carrier-protein] dehydratase: fabZ_1 (Enr17x_03220), fabZ_2 (Enr17x_39210), fabZ_3 (Enr17x_55520), fabZ_4 (Enr17x_55560).
(4) But-2-enoyl-[acyl-carrier protein] <=> Butyryl-[acp]. Butyryl-[acp] + NAD+ <=> But-2-enoyl-[acyl-carrier protein] + NADH + H+ (R04429, EC 1.3.1.9). Catalysed by enoyl-[acyl-carrier protein] reductase I: fabI_1 (Enr17x_26270), fabI_2 (Enr17x_47900). Alternatively: Butyryl-[acp] + NADP+ <=> But-2-enoyl-[acyl-carrier protein] + NADPH + H+ (R04430, EC 1.3.1.10). Catalysed by enoyl-[acyl-carrier protein] reductase I: fabI_1, fabI_2.
(5) Butyryl-[acp] + Malonyl-[acyl-carrier protein] <=> 3-Oxohexanoyl-[acp]. Butyryl-[acp] + Malonyl-[acyl-carrier protein] <=> 3-Oxohexanoyl-[acp] + CO2 + Acyl-carrier protein (R04952, EC 2.3.1.179). Catalysed by 3-oxoacyl-[acyl-carrier-protein] synthase II: fabF_1, fabF_2, fabF_3, fabF_4, fabF_5, fabF_6.
(6) 3-Oxohexanoyl-[acp] <=> (3R)-3-Hydroxyhexanoyl-[acyl-carrier protein]. (3R)-3-Hydroxyhexanoyl-[acyl-carrier protein] + NADP+ <=> 3-Oxohexanoyl-[acp] + NADPH + H+ (R04953, EC 1.1.1.100). Catalysed by 3-oxoacyl-[acyl-carrier protein] reductase: fabG_2, fabG_4, fabG_8.
(7) (3R)-3-Hydroxyhexanoyl-[acyl-carrier protein] <=> trans-Hex-2-enoyl-[acp]. (3R)-3-Hydroxyhexanoyl-[acyl-carrier protein] <=> trans-Hex-2-enoyl-[acp] + H2O (R04954, EC 4.2.1.59). Catalysed by 3-hydroxyacyl-[acyl-carrier-protein] dehydratase: fabZ_1, fabZ_2, fabZ_3, fabZ_4.
(8) trans-Hex-2-enoyl-[acp] <=> Hexanoyl-[acp]. Hexanoyl-[acp] + NAD+ <=> trans-Hex-2-enoyl-[acp] + NADH + H+ (R04955, EC 1.3.1.9). Catalysed by enoyl-[acyl-carrier protein] reductase I: fabI_1, fabI_2. Alternatively: Hexanoyl-[acp] + NADP+ <=> trans-Hex-2-enoyl-[acp] + NADPH + H+ (R04956, EC 1.3.1.10). Catalysed by enoyl-[acyl-carrier protein] reductase I: fabI_1, fabI_2.
(9) Hexanoyl-[acp] + Malonyl-[acyl-carrier protein] <=> 3-Oxooctanoyl-[acp]. Hexanoyl-[acp] + Malonyl-[acyl-carrier protein] <=> 3-Oxooctanoyl-[acp] + CO2 + Acyl-carrier protein (R04957, EC 2.3.1.179). Catalysed by 3-oxoacyl-[acyl-carrier-protein] synthase II: fabF_1, fabF_2, fabF_3, fabF_4, fabF_5, fabF_6.
(10) 3-Oxooctanoyl-[acp] <=> (3R)-3-Hydroxyoctanoyl-[acyl-carrier protein]. (3R)-3-Hydroxyoctanoyl-[acyl-carrier protein] + NADP+ <=> 3-Oxooctanoyl-[acp] + NADPH + H+ (R04536, EC 1.1.1.100). Catalysed by 3-oxoacyl-[acyl-carrier protein] reductase: fabG_2, fabG_4, fabG_8.
(11) (3R)-3-Hydroxyoctanoyl-[acyl-carrier protein] <=> trans-Oct-2-enoyl-[acp]. (3R)-3-Hydroxyoctanoyl-[acyl-carrier protein] <=> trans-Oct-2-enoyl-[acp] + H2O (R04537, EC 4.2.1.59). Catalysed by 3-hydroxyacyl-[acyl-carrier-protein] dehydratase: fabZ_1, fabZ_2, fabZ_3, fabZ_4.
(12) trans-Oct-2-enoyl-[acp] <=> Octanoyl-[acp]. Octanoyl-[acp] + NAD+ <=> trans-Oct-2-enoyl-[acp] + NADH + H+ (R04958, EC 1.3.1.9). Catalysed by enoyl-[acyl-carrier protein] reductase I: fabI_1, fabI_2. Alternatively: Octanoyl-[acp] + NADP+ <=> trans-Oct-2-enoyl-[acp] + NADPH + H+ (R04959, EC 1.3.1.10). Catalysed by enoyl-[acyl-carrier protein] reductase I: fabI_1, fabI_2.
(13) Octanoyl-[acp] + Malonyl-[acyl-carrier protein] <=> 3-Oxodecanoyl-[acp]. Octanoyl-[acp] + Malonyl-[acyl-carrier protein] <=> 3-Oxodecanoyl-[acp] + CO2 + Acyl-carrier protein (R04960, EC 2.3.1.179). Catalysed by 3-oxoacyl-[acyl-carrier-protein] synthase II: fabF_1, fabF_2, fabF_3, fabF_4, fabF_5, fabF_6.
(14) 3-Oxodecanoyl-[acp] <=> (3R)-3-Hydroxydecanoyl-[acyl-carrier protein]. (3R)-3-Hydroxydecanoyl-[acyl-carrier protein] + NADP+ <=> 3-Oxodecanoyl-[acp] + NADPH (R04534, EC 1.1.1.100). Catalysed by 3-oxoacyl-[acyl-carrier protein] reductase: fabG_2, fabG_4, fabG_8.
(15) (3R)-3-Hydroxydecanoyl-[acyl-carrier protein] <=> trans-Dec-2-enoyl-[acp]. (3R)-3-Hydroxydecanoyl-[acyl-carrier protein] <=> trans-Dec-2-enoyl-[acp] + H2O (R04535, EC 4.2.1.59). Catalysed by 3-hydroxyacyl-[acyl-carrier-protein] dehydratase: fabZ_1, fabZ_2, fabZ_3, fabZ_4.
(16) trans-Dec-2-enoyl-[acp] <=> Decanoyl-[acp]. Decanoyl-[acp] + NAD+ <=> trans-Dec-2-enoyl-[acp] + NADH + H+ (R04961, EC 1.3.1.9). Catalysed by enoyl-[acyl-carrier protein] reductase I: fabI_1, fabI_2. Alternatively: Decanoyl-[acp] + NADP+ <=> trans-Dec-2-enoyl-[acp] + NADPH + H+ (R04962, EC 1.3.1.10). Catalysed by enoyl-[acyl-carrier protein] reductase I: fabI_1, fabI_2.
(17) Decanoyl-[acp] + Malonyl-[acyl-carrier protein] <=> 3-Oxododecanoyl-[acp]. Decanoyl-[acp] + Malonyl-[acyl-carrier protein] <=> 3-Oxododecanoyl-[acp] + CO2 + Acyl-carrier protein (R04963, EC 2.3.1.179). Catalysed by 3-oxoacyl-[acyl-carrier-protein] synthase II: fabF_1, fabF_2, fabF_3, fabF_4, fabF_5, fabF_6.
(18) 3-Oxododecanoyl-[acp] <=> (3R)-3-Hydroxydodecanoyl-[acyl-carrier protein]. (3R)-3-Hydroxydodecanoyl-[acyl-carrier protein] + NADP+ <=> 3-Oxododecanoyl-[acp] + NADPH + H+ (R04964, EC 1.1.1.100). Catalysed by 3-oxoacyl-[acyl-carrier protein] reductase: fabG_2, fabG_4, fabG_8.
(19) (3R)-3-Hydroxydodecanoyl-[acyl-carrier protein] <=> trans-Dodec-2-enoyl-[acp]. (3R)-3-Hydroxydodecanoyl-[acyl-carrier protein] <=> trans-Dodec-2-enoyl-[acp] + H2O (R04965, EC 4.2.1.59). Catalysed by 3-hydroxyacyl-[acyl-carrier-protein] dehydratase: fabZ_1, fabZ_2, fabZ_3, fabZ_4.
(20) trans-Dodec-2-enoyl-[acp] <=> Dodecanoyl-[acyl-carrier protein]. Dodecanoyl-[acyl-carrier protein] + NAD+ <=> trans-Dodec-2-enoyl-[acp] + NADH + H+ (R04724, EC 1.3.1.9). Catalysed by enoyl-[acyl-carrier protein] reductase I: fabI_1, fabI_2. Alternatively: Dodecanoyl-[acyl-carrier protein] + NADP+ <=> trans-Dodec-2-enoyl-[acp] + NADPH + H+ (R04725, EC 1.3.1.10). Catalysed by enoyl-[acyl-carrier protein] reductase I: fabI_1, fabI_2.
(21) Dodecanoyl-[acyl-carrier protein] + Malonyl-[acyl-carrier protein] <=> 3-Oxotetradecanoyl-[acp]. Dodecanoyl-[acyl-carrier protein] + Malonyl-[acyl-carrier protein] <=> 3-Oxotetradecanoyl-[acp] + CO2 + Acyl-carrier protein (R04726, EC 2.3.1.179). Catalysed by 3-oxoacyl-[acyl-carrier-protein] synthase II: fabF_1, fabF_2, fabF_3, fabF_4, fabF_5, fabF_6.
(22) 3-Oxotetradecanoyl-[acp] <=> (3R)-3-Hydroxytetradecanoyl-[acyl-carrier protein]. (3R)-3-Hydroxytetradecanoyl-[acyl-carrier protein] + NADP+ <=> 3-Oxotetradecanoyl-[acp] + NADPH + H+ (R04566, EC 1.1.1.100). Catalysed by 3-oxoacyl-[acyl-carrier protein] reductase: fabG_2, fabG_4, fabG_8.
(23) (3R)-3-Hydroxytetradecanoyl-[acyl-carrier protein] <=> trans-Tetradec-2-enoyl-[acp]. (3R)-3-Hydroxytetradecanoyl-[acyl-carrier protein] <=> trans-Tetradec-2-enoyl-[acp] + H2O (R04568, EC 4.2.1.59). Catalysed by 3-hydroxyacyl-[acyl-carrier-protein] dehydratase: fabZ_1, fabZ_2, fabZ_3, fabZ_4.
(24) trans-Tetradec-2-enoyl-[acp] <=> Tetradecanoyl-[acp]. Tetradecanoyl-[acp] + NAD+ <=> trans-Tetradec-2-enoyl-[acp] + NADH + H+ (R04966, EC 1.3.1.9). Catalysed by enoyl-[acyl-carrier protein] reductase I: fabI_1, fabI_2. Alternatively: Tetradecanoyl-[acp] + NADP+ <=> trans-Tetradec-2-enoyl-[acp] + NADPH + H+ (R04967, EC 1.3.1.10). Catalysed by enoyl-[acyl-carrier protein] reductase I: fabI_1, fabI_2.
(25) Tetradecanoyl-[acp] + Malonyl-[acyl-carrier protein] <=> 3-Oxohexadecanoyl-[acp]. Tetradecanoyl-[acp] + Malonyl-[acyl-carrier protein] <=> 3-Oxohexadecanoyl-[acp] + CO2 + Acyl-carrier protein (R04968, EC 2.3.1.179). Catalysed by 3-oxoacyl-[acyl-carrier-protein] synthase II: fabF_1, fabF_2, fabF_3, fabF_4, fabF_5, fabF_6.
(26) 3-Oxohexadecanoyl-[acp] <=> (3R)-3-Hydroxypalmitoyl-[acyl-carrier protein]. (3R)-3-Hydroxypalmitoyl-[acyl-carrier protein] + NADP+ <=> 3-Oxohexadecanoyl-[acp] + NADPH + H+ (R04543, EC 1.1.1.100). Catalysed by 3-oxoacyl-[acyl-carrier protein] reductase: fabG_2, fabG_4, fabG_8.
(27) (3R)-3-Hydroxypalmitoyl-[acyl-carrier protein] <=> trans-Hexadec-2-enoyl-[acp]. (3R)-3-Hydroxypalmitoyl-[acyl-carrier protein] <=> trans-Hexadec-2-enoyl-[acp] + H2O (R04544, EC 4.2.1.59). Catalysed by 3-hydroxyacyl-[acyl-carrier-protein] dehydratase: fabZ_1, fabZ_2, fabZ_3, fabZ_4.
(28) trans-Hexadec-2-enoyl-[acp] <=> Hexadecanoyl-[acp]. Hexadecanoyl-[acp] + NAD+ <=> trans-Hexadec-2-enoyl-[acp] + NADH + H+ (R04969, EC 1.3.1.9). Catalysed by enoyl-[acyl-carrier protein] reductase I: fabI_1, fabI_2. Alternatively: Hexadecanoyl-[acp] + NADP+ <=> trans-Hexadec-2-enoyl-[acp] + NADPH + H+ (R04970, EC 1.3.1.10). Catalysed by enoyl-[acyl-carrier protein] reductase I: fabI_1, fabI_2.

[Pentose phosphate pathway (Pentose phosphate cycle) (module M00004, complete in this genome)]
(1) beta-D-Glucose 6-phosphate <=> D-Glucono-1,5-lactone 6-phosphate. beta-D-Glucose 6-phosphate + NADP+ <=> D-Glucono-1,5-lactone 6-phosphate + NADPH + H+ (R02736, EC 1.1.1.363, 1.1.1.49). Catalysed by glucose-6-phosphate 1-dehydrogenase: zwf (Enr17x_52370). Alternatively: beta-D-Glucose 6-phosphate + NAD+ <=> D-Glucono-1,5-lactone 6-phosphate + NADH + H+ (R10907, EC 1.1.1.363). Catalysed by glucose-6-phosphate 1-dehydrogenase: zwf.
(2) D-Glucono-1,5-lactone 6-phosphate <=> 6-Phospho-D-gluconate. D-Glucono-1,5-lactone 6-phosphate + H2O <=> 6-Phospho-D-gluconate (R02035, EC 3.1.1.31). Catalysed by 6-phosphogluconolactonase: pgl_1 (Enr17x_24330), pgl_2 (Enr17x_33020), pgl_3 (Enr17x_34890), pgl_4 (Enr17x_47780).
(3) 6-Phospho-D-gluconate <=> D-Ribulose 5-phosphate. 6-Phospho-D-gluconate + NADP+ <=> D-Ribulose 5-phosphate + CO2 + NADPH + H+ (R01528, EC 1.1.1.44). Catalysed by 6-phosphogluconate dehydrogenase: gndA (Enr17x_24250). Alternatively: 6-Phospho-D-gluconate + NAD+ <=> D-Ribulose 5-phosphate + CO2 + NADH + H+ (R10221, EC 1.1.1.343). Catalysed by 6-phosphogluconate dehydrogenase: gndA.
(4) D-Ribulose 5-phosphate <=> D-Xylulose 5-phosphate (R01529, EC 5.1.3.1). Catalysed by ribulose-phosphate 3-epimerase: rpe (Enr17x_26400).
(5) From the product of step 3: D-Ribulose 5-phosphate <=> D-Ribose 5-phosphate. D-Ribose 5-phosphate <=> D-Ribulose 5-phosphate (R01056, EC 5.3.1.6). Catalysed by ribose 5-phosphate isomerase B: ywlF_1 (Enr17x_08900), ywlF_2 (Enr17x_12860).
(6) D-Ribose 5-phosphate + D-Xylulose 5-phosphate <=> Sedoheptulose 7-phosphate + D-Glyceraldehyde 3-phosphate. Sedoheptulose 7-phosphate + D-Glyceraldehyde 3-phosphate <=> D-Ribose 5-phosphate + D-Xylulose 5-phosphate (R01641, EC 2.2.1.1). Catalysed by transketolase: tktA (Enr17x_52920), dxs_2 (Enr17x_52930).
(7) Sedoheptulose 7-phosphate + D-Glyceraldehyde 3-phosphate <=> D-Erythrose 4-phosphate + D-Fructose 6-phosphate (R08575, EC 2.2.1.2). Catalysed by transaldolase: tal_1 (Enr17x_24840).
(8) D-Erythrose 4-phosphate + D-Xylulose 5-phosphate <=> D-Fructose 6-phosphate + D-Glyceraldehyde 3-phosphate. D-Fructose 6-phosphate + D-Glyceraldehyde 3-phosphate <=> D-Erythrose 4-phosphate + D-Xylulose 5-phosphate (R01067, EC 2.2.1.1). Catalysed by transketolase: tktA, dxs_2.
(9) D-Fructose 6-phosphate <=> alpha-D-Glucose 6-phosphate. alpha-D-Glucose 6-phosphate <=> D-Fructose 6-phosphate (R13199, EC 5.3.1.9). Catalysed by glucose-6-phosphate isomerase: pgi (Enr17x_03210).
(10) alpha-D-Glucose 6-phosphate <=> beta-D-Glucose 6-phosphate (R02739, EC 5.3.1.9). Catalysed by glucose-6-phosphate isomerase: pgi.

[Valine/isoleucine biosynthesis, pyruvate => valine / 2-oxobutanoate => isoleucine (module M00019, complete in this genome)]
(1) Pyruvate <=> (S)-2-Acetolactate. (S)-2-Acetolactate + CO2 <=> 2 Pyruvate (R00226, EC 2.2.1.6). Catalysed by acetolactate synthase I/II/III large subunit: ilvG (Enr17x_57350); acetolactate synthase I/III small subunit: ilvH (Enr17x_31630).
(2) (S)-2-Acetolactate <=> 3-Hydroxy-3-methyl-2-oxobutanoic acid (R05071, EC 1.1.1.86). Catalysed by ketol-acid reductoisomerase: ilvC (Enr17x_31640).
(3) 3-Hydroxy-3-methyl-2-oxobutanoic acid => (R)-2,3-Dihydroxy-3-methylbutanoate. (R)-2,3-Dihydroxy-3-methylbutanoate + NADP+ <=> 3-Hydroxy-3-methyl-2-oxobutanoic acid + NADPH + H+ (R04440, EC 1.1.1.86). Catalysed by ketol-acid reductoisomerase: ilvC.
* Alternative to steps 2-3: (S)-2-Acetolactate => (R)-2,3-Dihydroxy-3-methylbutanoate. (R)-2,3-Dihydroxy-3-methylbutanoate + NADP+ <=> (S)-2-Acetolactate + NADPH + H+ (R04439, EC 1.1.1.86). Catalysed by ketol-acid reductoisomerase: ilvC.
(4) (R)-2,3-Dihydroxy-3-methylbutanoate <=> 3-Methyl-2-oxobutanoic acid. (R)-2,3-Dihydroxy-3-methylbutanoate <=> 3-Methyl-2-oxobutanoic acid + H2O (R04441, EC 4.2.1.9). Catalysed by dihydroxy-acid dehydratase: ilvD_1 (Enr17x_35730), ilvD_2 (Enr17x_54900).
(5) 3-Methyl-2-oxobutanoic acid <=> L-Valine. L-Valine + 2-Oxoglutarate <=> 3-Methyl-2-oxobutanoic acid + L-Glutamate (R01214, EC 2.6.1.42). Catalysed by branched-chain amino acid aminotransferase: ilvE_1 (Enr17x_02560), dat (Enr17x_31090), ilvE_2 (Enr17x_41760).
(6) New starting compound: 2-Oxobutanoate <=> (S)-2-Aceto-2-hydroxybutanoate. Pyruvate + 2-Oxobutanoate <=> (S)-2-Aceto-2-hydroxybutanoate + CO2 (R08648, EC 2.2.1.6). Catalysed by acetolactate synthase I/II/III large subunit: ilvG; acetolactate synthase I/III small subunit: ilvH.
(7) (S)-2-Aceto-2-hydroxybutanoate <=> (R)-3-Hydroxy-3-methyl-2-oxopentanoate (R05069, EC 1.1.1.86). Catalysed by ketol-acid reductoisomerase: ilvC.
(8) (R)-3-Hydroxy-3-methyl-2-oxopentanoate => (R)-2,3-Dihydroxy-3-methylpentanoate. (R)-2,3-Dihydroxy-3-methylpentanoate + NADP+ <=> (R)-3-Hydroxy-3-methyl-2-oxopentanoate + NADPH + H+ (R05068, EC 1.1.1.86). Catalysed by ketol-acid reductoisomerase: ilvC.
(9) (R)-2,3-Dihydroxy-3-methylpentanoate <=> (S)-3-Methyl-2-oxopentanoic acid. (R)-2,3-Dihydroxy-3-methylpentanoate <=> (S)-3-Methyl-2-oxopentanoic acid + H2O (R05070, EC 4.2.1.9). Catalysed by dihydroxy-acid dehydratase: ilvD_1, ilvD_2.
(10) (S)-3-Methyl-2-oxopentanoic acid <=> L-Isoleucine. L-Isoleucine + 2-Oxoglutarate <=> (S)-3-Methyl-2-oxopentanoic acid + L-Glutamate (R02199, EC 2.6.1.42). Catalysed by branched-chain amino acid aminotransferase: ilvE_1, dat, ilvE_2.

[De novo purine biosynthesis, PRPP + glutamine => IMP (module M00048, complete in this genome)]
(1) 5-Phospho-alpha-D-ribose 1-diphosphate + L-Glutamine <=> 5-Phosphoribosylamine. 5-Phosphoribosylamine + Diphosphate + L-Glutamate <=> L-Glutamine + 5-Phospho-alpha-D-ribose 1-diphosphate + H2O (R01072, EC 2.4.2.14). Catalysed by amidophosphoribosyltransferase: purF (Enr17x_54520).
(2) 5-Phosphoribosylamine <=> 5'-Phosphoribosylglycinamide. ATP + 5-Phosphoribosylamine + Glycine <=> ADP + Orthophosphate + 5'-Phosphoribosylglycinamide (R04144, EC 6.3.4.13). Catalysed by phosphoribosylamine---glycine ligase: purD (Enr17x_23830).
(3) 5'-Phosphoribosylglycinamide <=> 5'-Phosphoribosyl-N-formylglycinamide. 10-Formyltetrahydrofolate + 5'-Phosphoribosylglycinamide <=> Tetrahydrofolate + 5'-Phosphoribosyl-N-formylglycinamide (R04325, EC 2.1.2.2). Catalysed by phosphoribosylglycinamide formyltransferase 1: purN (Enr17x_50800).
(4) 5'-Phosphoribosyl-N-formylglycinamide <=> 2-(Formamido)-N1-(5'-phosphoribosyl)acetamidine. ATP + 5'-Phosphoribosyl-N-formylglycinamide + L-Glutamine + H2O <=> ADP + Orthophosphate + 2-(Formamido)-N1-(5'-phosphoribosyl)acetamidine + L-Glutamate (R04463, EC 6.3.5.3). Catalysed by phosphoribosylformylglycinamidine synthase subunit PurQ / glutaminase: purQ (Enr17x_37410); phosphoribosylformylglycinamidine synthase subunit PurSL: purL (Enr17x_12210).
(5) 2-(Formamido)-N1-(5'-phosphoribosyl)acetamidine <=> Aminoimidazole ribotide. ATP + 2-(Formamido)-N1-(5'-phosphoribosyl)acetamidine <=> ADP + Orthophosphate + Aminoimidazole ribotide (R04208, EC 6.3.3.1). Catalysed by phosphoribosylformylglycinamidine cyclo-ligase: purM (Enr17x_06850).
(6) Aminoimidazole ribotide <=> 5-Carboxyamino-1-(5-phospho-D-ribosyl)imidazole. ATP + Aminoimidazole ribotide + HCO3- <=> ADP + Orthophosphate + 5-Carboxyamino-1-(5-phospho-D-ribosyl)imidazole (R07404, EC 6.3.4.18). Catalysed by 5-(carboxyamino)imidazole ribonucleotide synthase: purK (Enr17x_08530).
(7) 5-Carboxyamino-1-(5-phospho-D-ribosyl)imidazole <=> 1-(5-Phospho-D-ribosyl)-5-amino-4-imidazolecarboxylate (R07405, EC 5.4.99.18). Catalysed by 5-(carboxyamino)imidazole ribonucleotide mutase: purE (Enr17x_08540).
(8) 1-(5-Phospho-D-ribosyl)-5-amino-4-imidazolecarboxylate <=> 1-(5'-Phosphoribosyl)-5-amino-4-(N-succinocarboxamide)-imidazole. ATP + 1-(5-Phospho-D-ribosyl)-5-amino-4-imidazolecarboxylate + L-Aspartate <=> ADP + Orthophosphate + 1-(5'-Phosphoribosyl)-5-amino-4-(N-succinocarboxamide)-imidazole (R04591, EC 6.3.2.6). Catalysed by phosphoribosylaminoimidazole-succinocarboxamide synthase: purC (Enr17x_07890).
(9) 1-(5'-Phosphoribosyl)-5-amino-4-(N-succinocarboxamide)-imidazole <=> 1-(5'-Phosphoribosyl)-5-amino-4-imidazolecarboxamide. 1-(5'-Phosphoribosyl)-5-amino-4-(N-succinocarboxamide)-imidazole <=> Fumarate + 1-(5'-Phosphoribosyl)-5-amino-4-imidazolecarboxamide (R04559, EC 4.3.2.2). Catalysed by adenylosuccinate lyase: purB (Enr17x_50080).
(10) 1-(5'-Phosphoribosyl)-5-amino-4-imidazolecarboxamide <=> 1-(5'-Phosphoribosyl)-5-formamido-4-imidazolecarboxamide. 10-Formyltetrahydrofolate + 1-(5'-Phosphoribosyl)-5-amino-4-imidazolecarboxamide <=> Tetrahydrofolate + 1-(5'-Phosphoribosyl)-5-formamido-4-imidazolecarboxamide (R04560, EC 2.1.2.3). Catalysed by phosphoribosylaminoimidazolecarboxamide formyltransferase / IMP cyclohydrolase: purH (Enr17x_34750).
(11) 1-(5'-Phosphoribosyl)-5-formamido-4-imidazolecarboxamide <=> IMP. IMP + H2O <=> 1-(5'-Phosphoribosyl)-5-formamido-4-imidazolecarboxamide (R01127, EC 3.5.4.10). Catalysed by phosphoribosylaminoimidazolecarboxamide formyltransferase / IMP cyclohydrolase: purH.

[Citrate cycle (TCA cycle, Krebs cycle) (module M00009, complete in this genome)]
(1) Acetyl-CoA + Oxaloacetate <=> Citrate. Citrate + CoA <=> Acetyl-CoA + H2O + Oxaloacetate (R00351, EC 2.3.3.1, 2.3.3.5). Catalysed by citrate synthase: citZ_1 (Enr17x_47930), citZ_2 (Enr17x_54990).
(2) Citrate <=> Isocitrate. Citrate <=> cis-Aconitate + H2O (R01325, EC 4.2.1.3). Catalysed by aconitate hydratase: acn (Enr17x_13010). Then: Isocitrate <=> cis-Aconitate + H2O (R01900, EC 4.2.1.3). Catalysed by aconitate hydratase: acn. Alternatively: Citrate <=> Isocitrate (R01324, EC 4.2.1.3). Catalysed by aconitate hydratase: acn.
(3) Isocitrate <=> 2-Oxoglutarate. Isocitrate + NAD+ <=> 2-Oxoglutarate + CO2 + NADH + H+ (R00709, EC 1.1.1.41). Catalysed by isocitrate dehydrogenase (NAD+): icd (Enr17x_60790).
(4) 2-Oxoglutarate + Enzyme N6-(lipoyl)lysine => [Dihydrolipoyllysine-residue succinyltransferase] S-succinyldihydrolipoyllysine. 2-Oxoglutarate + Thiamin diphosphate <=> 3-Carboxy-1-hydroxypropyl-ThPP + CO2 (R00621, EC 1.2.4.2). Catalysed by 2-oxoglutarate dehydrogenase E1 component: sucA (Enr17x_40590). Then: 3-Carboxy-1-hydroxypropyl-ThPP + Enzyme N6-(lipoyl)lysine <=> [Dihydrolipoyllysine-residue succinyltransferase] S-succinyldihydrolipoyllysine + Thiamin diphosphate (R03316, EC 1.2.4.2). Catalysed by 2-oxoglutarate dehydrogenase E1 component: sucA. Alternatively: 2-Oxoglutarate + Enzyme N6-(lipoyl)lysine <=> [Dihydrolipoyllysine-residue succinyltransferase] S-succinyldihydrolipoyllysine + CO2 (R01700, EC 1.2.4.2). Catalysed by 2-oxoglutarate dehydrogenase E1 component: sucA.
(5) [Dihydrolipoyllysine-residue succinyltransferase] S-succinyldihydrolipoyllysine => Succinyl-CoA + Enzyme N6-(dihydrolipoyl)lysine. Succinyl-CoA + Enzyme N6-(dihydrolipoyl)lysine <=> CoA + [Dihydrolipoyllysine-residue succinyltransferase] S-succinyldihydrolipoyllysine (R02570, EC 2.3.1.61). Catalysed by 2-oxoglutarate dehydrogenase E2 component (dihydrolipoamide succinyltransferase): sucB (Enr17x_45540).
(6) Enzyme N6-(dihydrolipoyl)lysine <=> Enzyme N6-(lipoyl)lysine. Enzyme N6-(dihydrolipoyl)lysine + NAD+ <=> Enzyme N6-(lipoyl)lysine + NADH + H+ (R07618, EC 1.8.1.4). Catalysed by dihydrolipoyl dehydrogenase: lpdA (Enr17x_36610), lpd (Enr17x_45550).
* Alternative to steps 4-5: 2-Oxoglutarate <=> Succinyl-CoA. 2 Reduced ferredoxin + Succinyl-CoA + CO2 + 2 H+ <=> 2 Oxidized ferredoxin + 2-Oxoglutarate + CoA (R01197, EC 1.2.7.11, 1.2.7.3). Catalysed by 2-oxoglutarate/2-oxoacid ferredoxin oxidoreductase subunit alpha: korA (Enr17x_52850); 2-oxoglutarate/2-oxoacid ferredoxin oxidoreductase subunit beta: korB (Enr17x_52860).
(7) Succinyl-CoA <=> Succinate. ATP + Succinate + CoA <=> ADP + Orthophosphate + Succinyl-CoA (R00405, EC 6.2.1.5). Catalysed by succinyl-CoA synthetase alpha subunit: sucD_2 (Enr17x_14220); succinyl-CoA synthetase beta subunit: sucC (Enr17x_14210).
(8) Succinate <=> Fumarate. Quinone + Succinate <=> Hydroquinone + Fumarate (R02164, EC 1.3.5.1). Catalysed by succinate dehydrogenase flavoprotein subunit: frdA (Enr17x_13560); succinate dehydrogenase iron-sulfur subunit: frdB (Enr17x_13570); succinate dehydrogenase cytochrome b subunit: Enr17x_13550.
(9) Fumarate <=> (S)-Malate. (S)-Malate <=> Fumarate + H2O (R01082, EC 4.2.1.2). Catalysed by fumarate hydratase, class II: fumC (Enr17x_02300).
(10) (S)-Malate <=> Oxaloacetate. (S)-Malate + NAD+ <=> Oxaloacetate + NADH + H+ (R00342, EC 1.1.1.37). Catalysed by malate dehydrogenase: mdh (Enr17x_36640).

[Glycolysis (Embden-Meyerhof pathway), glucose => pyruvate (module M00001, complete in this genome)]
(1) alpha-D-Glucose <=> alpha-D-Glucose 6-phosphate. ATP + alpha-D-Glucose <=> ADP + alpha-D-Glucose 6-phosphate (R01786, EC 2.7.1.2). Catalysed by glucokinase: glcK_1 (Enr17x_48860), glcK_2 (Enr17x_56580).
(2) alpha-D-Glucose 6-phosphate <=> D-Fructose 6-phosphate. Reaction R13199 (pgi), as in step 9 of module M00004.
(3) D-Fructose 6-phosphate <=> D-Fructose 1,6-bisphosphate. ATP + D-Fructose 6-phosphate <=> ADP + D-Fructose 1,6-bisphosphate (R00756, EC 2.7.1.11). Catalysed by ATP-dependent phosphofructokinase / diphosphate-dependent phosphofructokinase: pfp (Enr17x_03440), pfkA1_1 (Enr17x_24270), pfkA1_2 (Enr17x_30990).
(4) D-Fructose 1,6-bisphosphate <=> Glycerone phosphate + D-Glyceraldehyde 3-phosphate (R01068, EC 4.1.2.13). Catalysed by fructose-bisphosphate aldolase, class I: fda_1 (Enr17x_03660), fda_2 (Enr17x_43490); fructose-bisphosphate aldolase, class II: fba (Enr17x_11250).
(5) Glycerone phosphate <=> D-Glyceraldehyde 3-phosphate. D-Glyceraldehyde 3-phosphate <=> Glycerone phosphate (R01015, EC 5.3.1.1). Catalysed by triosephosphate isomerase (TIM): Enr17x_22020.
(6) D-Glyceraldehyde 3-phosphate <=> 3-Phospho-D-glyceroyl phosphate. D-Glyceraldehyde 3-phosphate + Orthophosphate + NAD+ <=> 3-Phospho-D-glyceroyl phosphate + NADH + H+ (R01061, EC 1.2.1.12). Catalysed by glyceraldehyde 3-phosphate dehydrogenase (phosphorylating): gapA (Enr17x_26410).
(7) 3-Phospho-D-glyceroyl phosphate <=> 3-Phospho-D-glycerate. ATP + 3-Phospho-D-glycerate <=> ADP + 3-Phospho-D-glyceroyl phosphate (R01512, EC 2.7.2.3). Catalysed by phosphoglycerate kinase: pgk (Enr17x_06640).
(8) 3-Phospho-D-glycerate <=> 2-Phospho-D-glycerate. 2-Phospho-D-glycerate <=> 3-Phospho-D-glycerate (R01518, EC 5.4.2.12). Catalysed by 2,3-bisphosphoglycerate-independent phosphoglycerate mutase: Enr17x_49600, Enr17x_60270.
(9) 2-Phospho-D-glycerate <=> Phosphoenolpyruvate. 2-Phospho-D-glycerate <=> Phosphoenolpyruvate + H2O (R00658, EC 4.2.1.11). Catalysed by enolase 1/2/3: eno_1 (Enr17x_34610), eno_2 (Enr17x_58350).
(10) Phosphoenolpyruvate <=> Pyruvate. ATP + Pyruvate <=> ADP + Phosphoenolpyruvate (R00200, EC 2.7.1.40). Catalysed by pyruvate kinase: pyk (Enr17x_49300), pykF (Enr17x_57570).

[Heme biosynthesis, bacteria, glutamyl-tRNA => coproporphyrin III => heme (module M00926, complete in this genome)]
(1) L-Glutamyl-tRNA(Glu) <=> (S)-4-Amino-5-oxopentanoate. L-Glutamyl-tRNA(Glu) + NADPH + H+ <=> (S)-4-Amino-5-oxopentanoate + tRNA(Glu) + NADP+ (R04109, EC 1.2.1.70). Catalysed by glutamyl-tRNA reductase: hemA (Enr17x_22180).
(2) (S)-4-Amino-5-oxopentanoate <=> 5-Aminolevulinate. 5-Aminolevulinate <=> (S)-4-Amino-5-oxopentanoate (R02272, EC 5.4.3.8). Catalysed by glutamate-1-semialdehyde 2,1-aminomutase: hemL_1 (Enr17x_43700), kat (Enr17x_45890), hemL_2 (Enr17x_47670).
(3) 5-Aminolevulinate <=> Porphobilinogen. 2 5-Aminolevulinate <=> Porphobilinogen + 2 H2O (R00036, EC 4.2.1.24). Catalysed by porphobilinogen synthase: hemB (Enr17x_45000).
(4) Porphobilinogen <=> Hydroxymethylbilane. 4 Porphobilinogen + H2O <=> Hydroxymethylbilane + 4 Ammonia (R00084, EC 2.5.1.61). Catalysed by hydroxymethylbilane synthase: hemC (Enr17x_54980).
(5) Hydroxymethylbilane <=> Uroporphyrinogen III. Hydroxymethylbilane <=> Uroporphyrinogen III + H2O (R03165, EC 4.2.1.75). Catalysed by uroporphyrinogen-III synthase: Enr17x_24780; uroporphyrinogen III methyltransferase / synthase: nasF (Enr17x_55390).
(6) Uroporphyrinogen III <=> Coproporphyrinogen III. Uroporphyrinogen III <=> Coproporphyrinogen III + 4 CO2 (R03197, EC 4.1.1.37). Catalysed by uroporphyrinogen decarboxylase: hemE (Enr17x_24790).
(7) Coproporphyrinogen III <=> Coproporphyrin III. Coproporphyrinogen III + 3 Oxygen <=> Coproporphyrin III + 3 Hydrogen peroxide (R04178, EC 1.3.3.15). Catalysed by protoporphyrinogen/coproporphyrinogen III oxidase: hemY (Enr17x_24800).
(8) Coproporphyrin III <=> Fe-coproporphyrin III. Fe-coproporphyrin III + 2 H+ <=> Coproporphyrin III + Fe2+ (R11329, EC 4.99.1.9). Catalysed by protoporphyrin/coproporphyrin ferrochelatase: hemH (Enr17x_14690).
(9) Fe-coproporphyrin III <=> Heme. Fe-coproporphyrin III + 2 Hydrogen peroxide <=> Heme + 2 CO2 + 4 H2O (R11522, EC 1.3.98.5). Catalysed by hydrogen peroxide-dependent heme synthase: Enr17x_30080.

[Lysine biosynthesis, DAP aminotransferase pathway, aspartate => lysine (module M00527, complete in this genome)]
(1) L-Aspartate <=> 4-Phospho-L-aspartate. ATP + L-Aspartate <=> ADP + 4-Phospho-L-aspartate (R00480, EC 2.7.2.4). Catalysed by aspartate kinase: lysC (Enr17x_25710).
(2) 4-Phospho-L-aspartate <=> L-Aspartate 4-semialdehyde. L-Aspartate 4-semialdehyde + Orthophosphate + NADP+ <=> 4-Phospho-L-aspartate + NADPH + H+ (R02291, EC 1.2.1.11). Catalysed by aspartate-semialdehyde dehydrogenase: asd (Enr17x_23820).
(3) L-Aspartate 4-semialdehyde <=> (2S,4S)-4-Hydroxy-2,3,4,5-tetrahydrodipicolinate. L-Aspartate 4-semialdehyde + Pyruvate <=> (2S,4S)-4-Hydroxy-2,3,4,5-tetrahydrodipicolinate + H2O (R10147, EC 4.3.3.7). Catalysed by 4-hydroxy-tetrahydrodipicolinate synthase: Enr17x_12350, dapA_1 (Enr17x_12920), yagE (Enr17x_13350), dapA_2 (Enr17x_17050), dapA_4 (Enr17x_31060).
(4) (2S,4S)-4-Hydroxy-2,3,4,5-tetrahydrodipicolinate <=> 2,3,4,5-Tetrahydrodipicolinate. 2,3,4,5-Tetrahydrodipicolinate + NAD+ + H2O <=> (2S,4S)-4-Hydroxy-2,3,4,5-tetrahydrodipicolinate + NADH + H+ (R04198, EC 1.17.1.8). Catalysed by 4-hydroxy-tetrahydrodipicolinate reductase: dapB (Enr17x_06670). Alternatively: 2,3,4,5-Tetrahydrodipicolinate + NADP+ + H2O <=> (2S,4S)-4-Hydroxy-2,3,4,5-tetrahydrodipicolinate + NADPH + H+ (R04199, EC 1.17.1.8). Catalysed by 4-hydroxy-tetrahydrodipicolinate reductase: dapB.
(5) 2,3,4,5-Tetrahydrodipicolinate <=> LL-2,6-Diaminoheptanedioate. LL-2,6-Diaminoheptanedioate + 2-Oxoglutarate <=> 2,3,4,5-Tetrahydrodipicolinate + L-Glutamate + H2O (R07613, EC 2.6.1.83). Catalysed by LL-diaminopimelate aminotransferase: dapL (Enr17x_61180).
(6) LL-2,6-Diaminoheptanedioate <=> meso-2,6-Diaminoheptanedioate (R02735, EC 5.1.1.7). Catalysed by diaminopimelate epimerase: dapF (Enr17x_56640).
(7) meso-2,6-Diaminoheptanedioate <=> L-Lysine. meso-2,6-Diaminoheptanedioate <=> L-Lysine + CO2 (R00451, EC 4.1.1.20). Catalysed by diaminopimelate decarboxylase: lysA_1 (Enr17x_00130), lysA_2 (Enr17x_23810).

[Deoxyribonucleotide biosynthesis, ADP/GDP/CDP/UDP => dATP/dGTP/dCTP/dUTP (module M00053, complete in this genome)]
(1) ADP <=> dADP. dADP + Thioredoxin disulfide + H2O <=> Thioredoxin + ADP (R02017, EC 1.17.4.1). Catalysed by ribonucleoside-diphosphate reductase alpha chain: nrdA (Enr17x_10070); ribonucleoside-diphosphate reductase beta chain: nrdB (Enr17x_10080).
(2) dADP <=> dATP. ATP + dADP <=> ADP + dATP (R01137, EC 2.7.4.6). Catalysed by nucleoside-diphosphate kinase: ndk (Enr17x_14230).
(3) New starting compound: GDP <=> dGDP. dGDP + Thioredoxin disulfide + H2O <=> GDP + Thioredoxin (R02019, EC 1.17.4.1). Catalysed by ribonucleoside-diphosphate reductase alpha chain: nrdA; ribonucleoside-diphosphate reductase beta chain: nrdB.
(4) dGDP <=> dGTP. ATP + dGDP <=> ADP + dGTP (R01857, EC 2.7.4.6). Catalysed by nucleoside-diphosphate kinase: ndk.
